One subsystem of 1206734.4 (emmamglass/ProbioticsAndWomensHealth), a genome-scale metabolic model of Nocardia paucivorans NBRC 100373: 83 reactions and 138 genes.
The model file names no subsystems; reactions are grouped by the subsystem or pathway that their identifiers have in BiGG, VMH, KEGG or MetaCyc, so a group may be only a fragment of its pathway.
The model names genes by KEGG entries, such as cst:CLOST_0588. These are probably homologs, not this organism's own genes.

1. GTP diphosphohydrolase (diphosphate-forming), EC 3.6.1.19, 3.6.1.8
   H2O + GTP → GMP + PPi + 2 H+  (cytosol)
   Genes: cst:CLOST_0588 or nbr:O3I_006500 or nfa:NFA_48740

2. Guanylate Kinase, EC 2.7.4.8
   ATP + H+ + GMP ⇌ ADP + GDP  (cytosol)
   Genes: ncy:NOCYR_3504 or pvn:A7sIIA15_03470 or pvs:A1sIA79_03360

3. 5'-AMP nucleotidase, EC 3.1.3.5
   H2O + GMP ⇌ Phosphate + Guanosine  (cytosol)
   Genes: bana:BARAN1_0251 or nno:NONO_c21370

4. Guanosine ribohydrolase, EC 3.2.2.1
   H2O + Guanosine ⇌ Guanine + beta-D-Ribofuranose  (cytosol)
   Genes: noz:DMB37_15555 or ncy:NOCYR_2644

5. Diphosphate 5-Phospho-Alpha-D-Ribosyltransferase, EC 2.4.2.22, 2.4.2.7, 2.4.2.8
   Guanine + PRPP → PPi + H+ + GMP  (cytosol)
   Genes: syf:Synpcc7942_2454 or ncy:NOCYR_3579 or ncy:NOCYR_0397

6. Deoxyguanosine:orthophosphate ribosyltransferase, EC 2.4.2.1, 2.4.2.4
   deoxyribose-1-phosphate + Guanine → Deoxyguanosine + Phosphate  (cytosol)
   Genes: nah:F5544_06520

7. dGTP triphosphohydrolase, EC 3.1.5.1
   H2O + dGTP ⇌ Deoxyguanosine + H+ + Triphosphate  (cytosol)
   Genes: ncy:NOCYR_1529

8. Purine Nucleoside Phosphorylase, EC 2.4.2.1, 2.4.2.15
   Guanine + Ribose 1-phosphate → Guanosine + Phosphate  (cytosol)
   Genes: nah:F5544_06520

9. Guanine Deaminase, EC 3.5.4.3
   H2O + H+ + Guanine → NH3 + XAN  (cytosol)
   Genes: rru:Rru_A0650

10. Xanthosine:Orthophosphate Ribosyltransferase, EC 2.4.2.-, 2.4.2.1
   XAN + Ribose 1-phosphate → Xanthosine + Phosphate  (cytosol)
   Genes: nah:F5544_06520

11. RXN0-363, EC 3.2.2.1, 3.2.2.8
   H2O + Xanthosine ⇌ D-Ribose + XAN  (cytosol)
   Genes: noz:DMB37_15555 or ncy:NOCYR_2644

12. Xanthine Dehydrogenase, EC 1.1.1.204, 1.17.1.4
   H2O + NAD + XAN ⇌ NADH + H+ + Urate  (cytosol)
   Genes: sxi:SXIM_02180

13. Urate,Nadh:Oxygen Oxidoreductase (5-Hydroxyisourate Forming), EC 1.14.13.113
   Urate + NADH + O2 + H+ → 5-Hydroxyisourate + H2O + NAD  (cytosol)
   Genes: gmr:GmarT_00540 or ssyi:EKG83_03050 or kgy:EHF36_08190 or sesp:BN6_60120 or bfd:NCTC4823_00228

14. Hypoxanthine:Nad+ Oxidoreductase, EC 1.17.1.4
   H2O + NAD + HYXN ⇌ NADH + H+ + XAN  (cytosol)
   Genes: sxi:SXIM_02180

15. Xmp:Pyrophosphate Phosphoribosyltransferase, EC 2.4.2.22, 2.4.2.8
   PRPP + XAN → PPi + H+ + XMP  (cytosol)
   Genes: ncy:NOCYR_0397

16. IMP dehydrogenase, EC 1.1.1.205
   H2O + NAD + IMP ⇌ NADH + H+ + XMP  (cytosol)
   Genes: ncy:NOCYR_2603 or cau:Caur_0616 or thm:CL1_0803 or ncy:NOCYR_0949 or nbr:O3I_005070 or halp:DOS48_04445 or dun:FDZ78_11350

17. Xanthosine 5'-Phosphate Phosphohydrolase, EC 3.1.3.5
   H2O + XMP → Phosphate + Xanthosine  (cytosol)
   Genes: bana:BARAN1_0251 or nno:NONO_c21370

18. Gmp Synthetase, EC 6.3.4.1, 6.3.5.2
   ATP + NH3 + XMP → PPi + AMP + 3 H+ + GMP  (cytosol)
   Genes: ncy:NOCYR_0951

19. GMP synthase, EC 6.3.5.2
   H2O + ATP + L-Glutamine + XMP → PPi + AMP + L-Glutamate + 3 H+ + GMP  (cytosol)
   Genes: ncy:NOCYR_0951

20. Inosinase, EC 3.2.2.1, 3.2.2.2
   H2O + Inosine ⇌ HYXN + beta-D-Ribofuranose  (cytosol)
   Genes: noz:DMB37_15555 or ncy:NOCYR_2644

21. Inosine:Phosphate Alpha-D-Ribosyltransferase, EC 2.4.2.1, 2.4.2.15
   HYXN + Ribose 1-phosphate → Phosphate + Inosine  (cytosol)
   Genes: nah:F5544_06520

22. Adenosine Deaminase, EC 3.5.4.4
   Adenosine + H2O + H+ ⇌ Inosine + NH3  (cytosol)
   Genes: nah:F5544_06470

23. 5'-AMP nucleotidase, EC 3.1.3.5, 3.1.3.99
   H2O + IMP ⇌ Phosphate + Inosine  (cytosol)
   Genes: bana:BARAN1_0251 or nno:NONO_c21370

24. Deoxyinosine:orthophosphate ribosyltransferase, EC 2.4.2.1, 2.4.2.4
   HYXN + deoxyribose-1-phosphate → Phosphate + Deoxyinosine  (cytosol)
   Genes: nah:F5544_06520

25. Deoxyadenosine Aminohydrolase, EC 3.5.4.4
   Deoxyadenosine + H2O + H+ ⇌ Deoxyinosine + NH3  (cytosol)
   Genes: nah:F5544_06470

26. Hypoxanthine Phosphoribosyltransferase, EC 2.4.2.8
   PRPP + HYXN → PPi + H+ + IMP  (cytosol)
   Genes: ncy:NOCYR_0397

27. ADENYLOSUCCINATE-SYNTHASE-RXN, EC 6.3.4.4
   GTP + L-Aspartate + IMP → GDP + Adenylosuccinate + Phosphate + 2 H+  (cytosol)
   Genes: nah:F5544_42640

28. 6-N-(1,2-dicarboxyethyl)AMP AMP-lyase, EC 4.3.2.2
   Adenylosuccinate ⇌ AMP + Fumarate  (cytosol)
   Genes: nfa:NFA_5590

29. 6-N-(1,2-Dicarboxyethyl)Amp Amp-Lyase, EC 4.3.2.2
   SAICAR ⇌ Fumarate + AICAR  (cytosol)
   Genes: nfa:NFA_5590

30. 10-Formyltetrahydrofolate:5'-phosphoribosyl-5-amino-4-, EC 2.1.2.3
   AICAR + 10-Formyltetrahydrofolate ⇌ FAICAR + Tetrahydrofolate  (cytosol)
   Genes: nfa:NFA_49860

31. Phosphoribosylglycinamide Formyltransferase, EC 2.1.2.2
   10-Formyltetrahydrofolate + GAR ⇌ H+ + Tetrahydrofolate + N-Formyl-GAR  (cytosol)
   Genes: porl:BG023_112431 or ncy:NOCYR_4757

32. Phosphoribosylformylglycinamidine Synthase, EC 6.3.5.3
   L-Glutamine + N-Formyl-GAR + H2O + ATP → L-Glutamate + 5'-Phosphoribosylformylglycinamidine + ADP + Phosphate + H+  (cytosol)
   Genes: hco:LOKO_01542 or taci:TDSAC_1210 or opr:Ocepr_0685

33. Phosphoribosylformylglycinamidine Cyclo-Ligase, EC 6.3.3.1
   ATP + 5'-Phosphoribosylformylglycinamidine ⇌ ADP + Phosphate + H+ + AIR  (cytosol)
   Genes: nod:FOH10_28120

34. 5-Amino-1-(5-Phospho-D-Ribosyl)Imidazole:Carbon-Dioxide Ligase (Adp-Forming), EC 6.3.4.18
   AIR + ATP + H2CO3 → 5-phosphoribosyl-5-carboxyaminoimidazole + ADP + Phosphate + 2 H+  (cytosol)
   Genes: nfa:NFA_10000

35. IMP 1,2-hydrolase (decyclizing), EC 2.1.2.3, 3.5.4.10
   FAICAR → H2O + IMP  (cytosol)
   Genes: nfa:NFA_49860

36. N-Ribosyladenine Ribohydrolase, EC 3.2.2.1, 3.2.2.7
   H2O + Adenosine ⇌ Adenine + beta-D-Ribofuranose  (cytosol)
   Genes: noz:DMB37_15555 or ncy:NOCYR_2644

37. ADENPRIBOSYLTRAN-RXN, EC 2.4.2.7, 2.4.2.8
   PRPP + Adenine → PPi + AMP + H+  (cytosol)
   Genes: syf:Synpcc7942_2454 or ncy:NOCYR_3579 or ncy:NOCYR_0397

38. Purine Nucleoside Phosphorylase, EC 2.4.2.1
   Phosphate + Adenosine ⇌ Adenine + Ribose 1-phosphate  (cytosol)
   Genes: nah:F5544_06520

39. Deoxyadenosine:orthophosphate ribosyltransferase, EC 2.4.2.1
   Adenine + deoxyribose-1-phosphate → Phosphate + Deoxyadenosine  (cytosol)
   Genes: nah:F5544_06520

40. Amp Phosphoribohydrolase, EC 3.2.2.4
   H2O + AMP ⇌ alpha-D-Ribose 5-phosphate + Adenine  (cytosol)
   Genes: pmu:PM0475

41. Adenylate Cyclase, Nucleus, EC 4.6.1.1
   ATP → PPi + H+ + cAMP  (cytosol)
   Genes: arp:NIES39_E02730 or aba:Acid345_2395 or mbd:MEBOL_007526 or cyn:Cyan7425_0856 or ncy:NOCYR_4594 or sok:D0B54_19505 or lfs:HFV01_24045 or rlb:RLEG3_20435 or fri:FraEuI1c_6737 or nog:GKE62_09715 or sok:D0B54_20820 or same:SAMCFNEI73_pA0217 or fre:Franean1_6440 or ccx:COCOR_04748 or bof:FQV39_14950 or ncy:NOCYR_0709 or oxy:HCG48_15465 or mter:4434518_01034 or ncy:NOCYR_5359 or emx:FKV68_21460 or nod:FOH10_30685 or mmic:RN08_1798 or mvq:MYVA_2517 or mlg:CWB41_11695 or ter:Tery_3412 or rop:ROP_18990

42. Adenosine 3',5'-Phosphate 5'-Nucleotidohydrolase, Nucleus, EC 3.1.4.17, 3.1.4.53
   cAMP + H2O → AMP + H+  (cytosol)
   Genes: nfa:NFA_6820 or rfs:C1I64_15250 or ncy:NOCYR_0707 or nbr:O3I_006130 or fsy:FsymDg_3445 or sami:SAMIE_1025460 or ccoh:SAMEA4530647_0482 or tah:SU86_008830

43. Guanylate Cyclase, Nucleus, EC 4.6.1.1, 4.6.1.2
   GTP → cGMP + PPi + H+  (cytosol)
   Genes: arp:NIES39_E02730 or aba:Acid345_2395 or mbd:MEBOL_007526 or cyn:Cyan7425_0856 or ncy:NOCYR_4594 or sok:D0B54_19505 or lfs:HFV01_24045 or rlb:RLEG3_20435 or fri:FraEuI1c_6737 or nog:GKE62_09715 or sok:D0B54_20820 or same:SAMCFNEI73_pA0217 or fre:Franean1_6440 or ccx:COCOR_04748 or bof:FQV39_14950 or ncy:NOCYR_0709 or oxy:HCG48_15465 or mter:4434518_01034 or ncy:NOCYR_5359 or emx:FKV68_21460 or nod:FOH10_30685 or mmic:RN08_1798 or mvq:MYVA_2517 or mlg:CWB41_11695 or ter:Tery_3412 or rop:ROP_18990

44. 2'-Deoxyguanosine 5'-diphosphate:oxidized-thioredoxin, EC 1.17.4.1
   GDP + trdrd ⇌ dGDP + H2O + trdox  (cytosol)
   Genes: jpo:G7058_09485 or mkr:MKOR_38700 or ncy:NOCYR_4072 or ncy:NOCYR_4067

45. Dgmp Phosphotransferase, EC 2.7.4.12, 2.7.4.8
   ATP + H+ + dGMP ⇌ ADP + dGDP  (cytosol)
   Genes: ncy:NOCYR_3504 or pvn:A7sIIA15_03470 or pvs:A1sIA79_03360

46. Dgdp Phosphotransferase, EC 2.7.4.6
   ATP + dGDP ⇌ ADP + dGTP  (cytosol)
   Genes: ntp:CRH09_10085 or rte:GSU10_07830

47. 2'-Deoxyguanosine 5'-triphosphate diphosphohydrolase, EC 3.6.1.-, 3.6.1.19
   dGTP + H2O → dGMP + PPi + 2 H+  (cytosol)
   Genes: cst:CLOST_0588 or nbr:O3I_006500 or nfa:NFA_48740

48. 2'-Deoxyguanosine 5'-monophosphate phosphohydrolase, EC 3.1.3.5
   H2O + dGMP → Phosphate + Deoxyguanosine  (cytosol)
   Genes: bana:BARAN1_0251 or nno:NONO_c21370

49. dATP:pyruvate O2-phosphotransferase, EC 2.7.1.40
   Phosphoenolpyruvate + H+ + dGDP ⇌ Pyruvate + dGTP  (cytosol)
   Genes: nah:F5544_15970

50. GTP:pyruvate 2-O-phosphotransferase, EC 2.7.1.40
   GDP + Phosphoenolpyruvate + H+ ⇌ Pyruvate + GTP  (cytosol)
   Genes: nah:F5544_15970

51. dATP:pyruvate 2-O-phosphotransferase, EC 2.7.1.40
   Phosphoenolpyruvate + H+ + dADP ⇌ Pyruvate + dATP  (cytosol)
   Genes: nah:F5544_15970

52. Dadp Phosphotransferase, EC 2.7.4.6
   ATP + dADP ⇌ ADP + dATP  (cytosol)
   Genes: ntp:CRH09_10085 or rte:GSU10_07830

53. 2'-Deoxyadenosine 5'-diphosphate:oxidized-thioredoxin, EC 1.17.4.1
   ADP + trdrd ⇌ dADP + H2O + trdox  (cytosol)
   Genes: jpo:G7058_09485 or mkr:MKOR_38700 or ncy:NOCYR_4072 or ncy:NOCYR_4067

54. Atp:Damp Phosphotransferase, EC 2.7.4.11, 2.7.4.3
   dAMP + ATP + H+ ⇌ ADP + dADP  (cytosol)
   Genes: nbr:O3I_004515

55. Adp-Ribose Pyrophosphatase, EC 3.6.1.-, 3.6.1.13, 3.6.1.21
   ADPribose + H2O → AMP + 2 H+ + ribose-5-phosphate  (cytosol)
   Genes: gog:C1280_31470 or mta:Moth_1504 or kbs:EPA93_38825 or shy:SHJG_4997

56. 1-(5'-Phosphoribosyl)-5-Amino-4-Imidazolecarboxamide:Pyrophosphate Phosphoribosyltransferase, EC 2.4.2.7
   5-Amino-4-imidazolecarboxyamide + PRPP → AICAR + PPi + H+  (cytosol)
   Genes: syf:Synpcc7942_2454 or ncy:NOCYR_3579

57. P1,P4-Bis(5'-nucleosyl)-tetraphosphate nucleotidohydrolase, EC 3.6.1.17
   XppppX + H2O → H+ + XMP + XTP  (cytosol)
   Genes: mox:DAMO_2802 or ruk:A4V00_00475 or tth:TT_C1859

58. XTP pyrophosphohydrolase, EC 3.6.1.-, 3.6.1.19, 3.6.1.66
   XTP + H2O → XMP + PPi + 2 H+  (cytosol)
   Genes: cst:CLOST_0588 or nbr:O3I_006500 or nfa:NFA_48740

59. Bis(5'-Nucleosyl)-Tetraphosphatase (Asymmetrical), EC 3.6.1.17
   GppppG + H2O → GTP + H+ + GMP  (cytosol)
   Genes: mox:DAMO_2802 or ruk:A4V00_00475 or tth:TT_C1859

60. 3.6.4.9-RXN, EC 3.6.1.15, 3.6.1.3, 3.6.1.5
   H2O + ATP → ADP + Phosphate + H+  (cytosol)
   Genes: lfp:Y981_01885 or mms:mma_3525 or rby:CEJ39_01525 or bbp:BBPR_1684 or leg:ABH19_01960 or rub:GBA63_18945 or vpe:Varpa_0033 or ncy:NOCYR_4025 or coh:EAV92_14570 or msv:Mesil_0133 or chq:AQ619_18140 or rcr:NCTC10994_00476 or bvr:BVIR_1888 or parb:CJU94_29080 or aaxa:NCTC10138_00241 or rpx:Rpdx1_3857 or cmq:B840_02390 or gps:C427_1952

61. APS:ATP adenylyltransferase, EC 2.7.7.53
   APS + ATP → Sulfate + H+ + AppppA  (cytosol)
   Genes: ncy:NOCYR_3609 or mste:MSTE_01750 or suli:C1J05_04215 or dma:DMR_24830 or cub:BJK06_00940 or mia:OCU_51150 or mmal:CKJ54_13250

62. P1,P4-Bis(5'-Adenosyl)-Tetraphosphate Adenylohydrolase, EC 3.6.1.17, 3.6.1.61
   AppppA + H2O ⇌ ATP + AMP + H+  (cytosol)
   Genes: mox:DAMO_2802 or ruk:A4V00_00475 or tth:TT_C1859

63. ADP:ATP adenylyltransferase, EC 2.7.7.53
   ATP + ADP → Phosphate + H+ + AppppA  (cytosol)
   Genes: ncy:NOCYR_3609 or mste:MSTE_01750 or suli:C1J05_04215 or dma:DMR_24830 or cub:BJK06_00940 or mia:OCU_51150 or mmal:CKJ54_13250

64. Phosphoribosylglycinamide Synthetase, EC 6.3.4.13
   5-Phosphoribosylamine + ATP + Glycine → GAR + ADP + Phosphate + H+  (cytosol)
   Genes: ncy:NOCYR_0571

65. Gtp Diphosphokinase, EC 2.7.6.5
   ATP + GTP ⇌ Guanosine 5'-triphosphate,3'-diphosphate + AMP + 2 H+  (cytosol)
   Genes: nfr:ERS450000_00369

66. Guanosine-5'-Triphosphate,3'-Diphosphate Pyrophosphatase, EC 3.6.1.11, 3.6.1.40
   H2O + Guanosine 5'-triphosphate,3'-diphosphate → Phosphate + H+ + Guanosine 3',5'-bis(diphosphate)  (cytosol)
   Genes: ncy:NOCYR_4645 or crd:CRES_1615 or nah:F5544_41380

67. Guanosine-3',5'-bis(diphosphate) 3'-pyrophosphohydrolase, EC 3.1.7.2
   Guanosine 3',5'-bis(diphosphate) + H2O → PPi + GDP  (cytosol)
   Genes: nfr:ERS450000_00369

68. Sulfate Adenylyltransferase, EC 2.7.7.4
   PPi + APS → ATP + Sulfate  (cytosol)
   Genes: rpa:RPA0753 or hav:AT03_17660 or bbt:BBta_6984 or nbr:O3I_017300 or rpe:RPE_1761 or nfa:NFA_14170 or alus:STSP2_00020 or ncy:NOCYR_2533 or nbr:O3I_009505 or oca:OCAR_7391 or mee:DA075_27050

69. Adenylylsulfate Kinase, EC 2.7.1.25
   ATP + APS ⇌ ADP + 3-phosphoadenylylsulfate + H+  (cytosol)
   Genes: rpa:RPA0753 or bbt:BBta_6984 or rpe:RPE_1761 or alus:STSP2_00020 or ncy:NOCYR_2533 or oca:OCAR_7391

70. ATP:IDP phosphotransferase, EC 2.7.4.6
   ATP + IDP ⇌ ADP + ITP  (cytosol)
   Genes: ntp:CRH09_10085 or rte:GSU10_07830

71. Inosine 5'-triphosphate pyrophosphohydrolase, EC 3.6.1.-, 3.6.1.19, 3.6.1.8
   ITP + H2O → PPi + 2 H+ + IMP  (cytosol)
   Genes: cst:CLOST_0588 or nbr:O3I_006500 or nfa:NFA_48740

72. ATP:ADP phosphatransferase
   →
   Genes: ntp:CRH09_10085 or rte:GSU10_07830 Closed in the default model.

73. Gdp Phosphotransferase, EC 2.7.4.6
   ATP + GDP ⇌ ADP + GTP  (cytosol)
   Genes: ntp:CRH09_10085 or rte:GSU10_07830

74. Atp:Didp Phosphotransferase, EC 2.7.4.6
   dIDP + ATP ⇌ dITP + ADP  (cytosol)
   Genes: ntp:CRH09_10085 or rte:GSU10_07830

75. 2'-Deoxyinosine-5'-triphosphate pyrophosphohydrolase, EC 3.6.1.-, 3.6.1.19
   dITP + H2O → dIMP + PPi + 2 H+  (cytosol)
   Genes: cst:CLOST_0588 or nbr:O3I_006500 or nfa:NFA_48740

76. 5-carboxyamino-1-(5-phospho-D-ribosyl)imidazole carboxymutase, EC 5.4.99.18
   5'-Phosphoribosyl-4-carboxy-5-aminoimidazole → H+ + 5-phosphoribosyl-5-carboxyaminoimidazole  (cytosol)
   Genes: ncy:NOCYR_1066

77. Adenylokinase, EC 2.7.4.3
   ATP + AMP + H+ ⇌ 2 ADP  (cytosol)
   Genes: nbr:O3I_004515

78. Phosphoribosylaminoimidazole-Succinocarboxamide Synthetase, EC 6.3.2.6
   ATP + L-Aspartate + 5'-Phosphoribosyl-4-carboxy-5-aminoimidazole → ADP + Phosphate + 2 H+ + SAICAR  (cytosol)
   Genes: nno:NONO_c61160 or pra:PALO_01055

79. 5'-Nucleotidase, EC 3.1.3.5
   H2O + AMP → Phosphate + Adenosine  (cytosol)
   Genes: bana:BARAN1_0251 or nno:NONO_c21370

80. ADENOSINE-KINASE-RXN, EC 2.7.1.20, 2.7.1.74
   ATP + Adenosine → ADP + AMP + H+  (cytosol)
   Genes: ncy:NOCYR_1820

81. 2'-Deoxyadenosine 5'-monophosphate phosphohydrolase, EC 3.1.3.5
   H2O + dAMP → Phosphate + Deoxyadenosine  (cytosol)
   Genes: bana:BARAN1_0251 or nno:NONO_c21370

82. Allantoinase, EC 3.5.2.5
   (S)-(+)-allantoin + H2O → Allantoate + H+  (cytosol)
   Genes: nbr:O3I_041635

83. (S)(+)-Allantoin racemase, EC 5.1.99.3
   Allantoin ⇌ (R)-Allantoin  (cytosol)
   Genes: rav:AAT18_09220

Subsystem: Purine metabolism